One subsystem of AGORA2 Escherichia coli MS 196 1, a genome-scale metabolic model of Escherichia coli MS 196 1, version 2.01: 3 reactions and 1 gene.

- 3-Fluorocyclohexadiene-cis,cis-1,2-diol-1-carboxylate + NAD+ -> 3-Fluorocatechol + CO2 + NADH in the cytosol. 3-fluorocyclohexadiene-cis,cis-1,2-diol-1-carboxylate:NAD+oxidoreductase (decarboxylating), encoded by WP_000347651.1.
- 4-Fluorocyclohexadiene-cis,cis-1,2-diol-1-carboxylate + NAD+ <-> 4-Fluorocatechol + CO2 + NADH in the cytosol. 4-fluorocyclohexadiene-cis,cis-1,2-diol-1-carboxylate:NAD+oxidoreductase (decarboxylating), encoded by WP_000347651.1.
- 5-Fluorocyclohexadiene-cis,cis-1,2-diol-1-carboxylate + NAD+ <-> 4-Fluorocatechol + CO2 + NADH in the cytosol. 5-Fluorocyclohexadiene-cis,cis-1,2-diol-1-carboxylate:NAD+oxidoreductase (decarboxylating), encoded by WP_000347651.1.

Subsystem: Fluorobenzoate degradation